Nucleotides in an organism or community that the file does not name
Subsystem of SRR9275266.asm1 (Gibbons-Lab/2021_microbiome_course_data), a genome-scale metabolic model of an organism or community that the file does not name. It holds 7 reactions and 6 genes.
The model file names no subsystems; reactions are grouped by the subsystem or pathway that their identifiers have in BiGG, VMH, KEGG or MetaCyc, so a group may be only a fragment of its pathway.

1. Adenylate kinase (d form)
   DAMP + DATP ⇌ 2 DADP  (cytosol)
   Genes: k79_309_251
   MetaNetX MNXR95454

2. 3'-Phospho-5'-adenylyl sulfate 3'-phosphohydrolase, EC 3.1.3.7
   H2O + 3'-Phosphoadenylyl sulfate → Adenosine 5'-phosphosulfate + Phosphate  (cytosol)
   Genes: k79_210_8
   KEGG R00508; MetaNetX MNXR96322

3. Adenylate kinase
   CMP + CTP ⇌ 2 CDP  (cytosol)
   Genes: k79_309_251
   MetaNetX MNXR96876

4. Adenylate kinase
   CTP + DCMP ⇌ CDP + DCDP  (cytosol)
   Genes: k79_309_251
   MetaNetX MNXR97054

5. Nucleoside-diphosphatase (dUDP), EC 3.6.1.23
   DUDP + H2O → DUMP + H+ + Phosphate  (cytosol)
   Genes: k79_256_45
   MetaNetX MNXR101932

6. Nucleoside-diphosphate kinase (ATP dIDP), EC 2.7.4.6
   ATP + DIDP; 2'-deoxyinosine-5'-diphosphate(3-) ⇌ ADP + DITP(4-)  (cytosol)
   Genes: k79_309_251
   Rhea 30939, 30940; KEGG R03530; MetaNetX MNXR101934

7. Sulfate adenylyltransferase, EC 2.7.7.4
   ATP + H+ + Sulfate → Adenosine 5'-phosphosulfate + Diphosphate  (cytosol)
   Genes: k79_210_6 or (k79_210_4 and k79_210_5)
   Rhea 18133, 18134; KEGG R00529; MetaNetX MNXR104240

Genes: k79_309_251, k79_210_8, k79_256_45, k79_210_6, k79_210_4, k79_210_5